One subsystem of 665949.0 (lanl/friendlyNets), a genome-scale metabolic model of Tannerella sp. 6_1_58FAA_CT1: 18 reactions and 16 genes.
The model file names no subsystems; reactions are grouped by the subsystem or pathway that their identifiers have in BiGG, VMH, KEGG or MetaCyc, so a group may be only a fragment of its pathway.

1. ATP:shikimate 3-phosphotransferase, EC 2.7.1.71
   Shikimate + ATP → 3-phosphoshikimate + ADP + H+  (cytosol)
   Genes: EHL84565.1

2. Phosphoenolpyruvate:3-phosphoshikimate 5-O-(1-carboxyvinyl)-transferase, EC 2.5.1.19
   Phosphoenolpyruvate + 3-phosphoshikimate ⇌ Phosphate + 5-O--1-Carboxyvinyl-3-phosphoshikimate  (cytosol)
   Genes: EHL83475.1

3. 5-O-(1-Carboxyvinyl)-3-phosphoshikimate phosphate-lyase (chorismate-forming), EC 4.2.3.5
   5-O--1-Carboxyvinyl-3-phosphoshikimate → Phosphate + Chorismate  (cytosol)
   Genes: EHL82307.1

4. Chorismate pyruvate-lyase (amino-accepting), EC 4.1.3.27
   Chorismate + L-Glutamine → Anthranilate + Pyruvate + L-Glutamate + H+  (cytosol)
   Genes: EHL82897.1 and EHL82898.1

5. N-(5-Phospho-D-ribosyl)anthranilate:pyrophosphate phosphoribosyl-transferase, EC 2.4.2.18
   Anthranilate + PRPP → PPi + H+ + N-5-phosphoribosyl-anthranilate  (cytosol)
   Genes: EHL82899.1

6. N-(5-Phospho-beta-D-ribosyl)anthranilate ketol-isomerase, EC 5.3.1.24
   N-5-phosphoribosyl-anthranilate ⇌ 1-(2-carboxyphenylamino)-1-deoxyribulose 5-phosphate  (cytosol)
   Genes: EHL82901.1

7. 1-(2-Carboxyphenylamino)-1-deoxy-D-ribulose-5-phosphate carboxy-lyase(cyclizing), EC 4.1.1.48
   H+ + 1-(2-carboxyphenylamino)-1-deoxyribulose 5-phosphate → H2O + CO2 + Indoleglycerol phosphate  (cytosol)
   Genes: EHL82900.1

8. (1S,2R)-1-C-(indol-3-yl)glycerol 3-phosphate D-glyceraldehyde-3-phosphate-lyase, EC 4.1.2.8, 4.2.1.20
   Indoleglycerol phosphate ⇌ Glyceraldehyde3-phosphate + indol  (cytosol)
   Genes: EHL82896.1 and EHL82902.1

9. L-serine hydro-lyase (adding indole; L-tryptophan-forming), EC 4.2.1.122, 4.2.1.20
   L-Serine + indol → L-Tryptophan + H2O  (cytosol)
   Genes: EHL82896.1 and EHL82902.1

10. Chorismate pyruvatemutase, EC 5.4.99.5
   Chorismate → Prephenate  (cytosol)
   Genes: EHL88172.1 or EHL88174.1

11. Prephenate:NAD+ oxidoreductase(decarboxylating), EC 1.3.1.12
   Prephenate + NAD → p-hydroxyphenylpyruvate + NADH + CO2  (cytosol)
   Genes: EHL88175.1 or EHL83475.1

12. Prephenate:NADP+ oxidoreductase(decarboxylating), EC 1.3.1.13
   NADP + Prephenate → NADPH + CO2 + p-hydroxyphenylpyruvate  (cytosol)
   Genes: EHL88175.1

13. prephenate hydro-lyase (decarboxylating; phenylpyruvate-forming), EC 4.2.1.51, 4.2.1.91
   H+ + Prephenate → Phenylpyruvate + H2O + CO2  (cytosol)
   Genes: EHL88174.1 or EHL88172.1

14. chorismate pyruvate-lyase (amino-accepting; anthranilate-forming), EC 4.1.3.27
   NH3 + Chorismate → H2O + Pyruvate + H+ + Anthranilate  (cytosol)
   Genes: EHL82897.1 and EHL82898.1

15. Shikimate:NADP+ 3-oxidoreductase, EC 1.1.1.25, 1.1.1.282
   NADP + Shikimate ⇌ 3-Dehydroshikimate + NADPH + H+  (cytosol)
   Genes: EHL87895.1

16. Phosphoenolpyruvate:D-erythrose-4-phosphate C-(1-carboxyvinyl)transferase (phosphate hydrolysing, 2-carboxy-2-oxoethyl-forming), EC 2.5.1.54, 4.1.2.15
   H2O + Phosphoenolpyruvate + D-Erythrose4-phosphate → Phosphate + DAHP  (cytosol)
   Genes: EHL88174.1

17. 2-Dehydro-3-deoxy-D-arabino-heptonate 7-phosphate phosphate-lyase (cyclyzing), EC 4.2.3.4
   DAHP → 5-Dehydroquinate + Phosphate  (cytosol)
   Genes: EHL85188.1

18. 3-Dehydroquinate hydro-lyase, EC 4.2.1.10
   5-Dehydroquinate → H2O + 3-Dehydroshikimate  (cytosol)
   Genes: EHL84553.1

Genes: EHL82896.1, EHL82902.1, EHL84565.1, EHL88175.1, EHL83475.1, EHL85188.1, EHL82897.1, EHL82898.1, EHL88172.1, EHL88174.1, EHL87895.1, EHL82307.1, EHL82901.1, EHL82899.1, EHL84553.1, EHL82900.1

Subsystem: Phenylalanine, tyrosine and tryptophan biosynthesis